Isoquinoline alkaloid biosynthesis in Xanthomonas oryzae pv. oryzicola BLS256
Subsystem of Path2Models BMID000000142697, a genome-scale metabolic model of Xanthomonas oryzae pv. oryzicola BLS256. It holds 3 reactions and 5 genes.
The model assigns no subsystems; reactions are grouped by the KEGG pathway of their KEGG reaction, so a group may be only a fragment of its pathway. Arrows are two-way because the pipeline did not curate directions.

reaction | equation | compartment | EC | gene rule | PMID
4-(2-Aminoethyl)-1,2-benzenediol:oxygen oxidoreductase(deaminating)(flavin-containing) | H2O + dopamine + dioxygen ⇌ 3,4-dihydroxyphenylacetaldehyde + NH4(+) + hydrogen peroxide | intracellular | 1.4.3.21, 1.4.3.4, 1.4.3.6, 1.4.9.2 | XOC_3685 | -
L-Tyrosine:oxygen oxidoreductase (deaminating) | H(+) + H2O + dioxygen + L-tyrosine zwitterion ⇌ H(+) + NH4(+) + 3-(4-hydroxyphenyl)pyruvate + hydrogen peroxide | intracellular | 1.4.3.2 | XOC_0156 or XOC_2217 or XOC_3680 or XOC_3682 | -
L-tyrosine:2-oxoglutarate aminotransferase | 2-oxoglutarate + L-tyrosine zwitterion ⇌ 3-(4-hydroxyphenyl)pyruvate + L-glutamate | intracellular | 2.6.1.1, 2.6.1.5, 2.6.1.57, 2.6.1.9 | XOC_2217 or XOC_3680 or XOC_3682 or XOC_0156 | -

Genes: XOC_3685, XOC_2217, XOC_3680, XOC_3682, XOC_0156